Ascorbate and aldarate metabolism in an organism or community that the file does not name
Subsystem of 1496.2746.PATRIC.KEGGprot.bhi (csbl/cdifficile_diet_interactions), a genome-scale metabolic model of an organism or community that the file does not name. It holds 5 reactions and 14 genes.
The model file names no subsystems; reactions are grouped by the subsystem or pathway that their identifiers have in BiGG, VMH, KEGG or MetaCyc, so a group may be only a fragment of its pathway.
Gene identifiers with a prefix, such as cdc:CD196_1881, appear to be sequence matches in KEGG and can belong to other species.

- 5-Dehydro-4-deoxy-D-glucarate ⇌ Tartronate semialdehyde + Pyruvate in the cytosol. 5-Dehydro-4-deoxy-D-glucarate tartronate-semialdehyde-lyase (EC 4.1.2.20), encoded by cdc:CD196_1881.
- Pyruvate + Tartronate semialdehyde ⇌ 2-Dehydro-3-deoxy-D-glucarate in the cytosol. rxn02346 (EC 4.1.2.20), encoded by cdc:CD196_1881.
- L-Galactose + NAD ⇌ L-Galactono-1,4-lactone + NADH + H+ in the cytosol. L-Galactose:Nad+ 1-Oxidoreductase (EC 1.1.1.122, 1.1.1.316), encoded by pbk:Back11_08380 or rxy:Rxyl_3006.
- L-Ascorbate + Protein N-pros-phosphohistidine ⇌ L-Ascorbate 6-phosphate + Protein histidine in the cytosol. rxn07486 (EC 2.7.1.69), encoded by bcir:C2I06_15950 or cdc:CD196_2392 or cdf:CD630_36290 or sga:GALLO_2114 or cdf:CD630_25550 or stb:SGPB_1907 or dpm:FNV33_02195 or crn:CAR_c15250 or cdf:CD630_36300 or pih:UB51_09680.
- Glucurone + 2 H2O + NAD ⇌ D-Glucarate + NADH + 3 H+ in the cytosol. D-Glucuronolactone:NAD+ oxidoreductase (EC 1.2.1.3), encoded by cdc:CD196_2070.

Genes: cdc:CD196_1881, pbk:Back11_08380, rxy:Rxyl_3006, bcir:C2I06_15950, cdc:CD196_2392, cdf:CD630_36290, sga:GALLO_2114, cdf:CD630_25550, stb:SGPB_1907, dpm:FNV33_02195, crn:CAR_c15250, cdf:CD630_36300, pih:UB51_09680, cdc:CD196_2070